AGORA2 Enterococcus faecium 109 A1: Thiamine metabolism
Organism: Enterococcus faecium 109 A1
5 reactions and 6 genes.

1. hydroxymethylpyrimidine kinase (ATP) (HMPK1), EC 2.7.1.49
   4-Amino-5-hydroxymethyl-2-methylpyrimidine + ATP => 4-Amino-2-methyl-5-phosphomethylpyrimidine + ADP + H+  (cytosol)
   Genes: SCW_RS07870

2. phosphomethylpyrimidine kinase (PMPK), EC 2.7.4.7
   4-Amino-2-methyl-5-phosphomethylpyrimidine + ATP => 2-Methyl-4-amino-5-hydroxymethylpyrimidine diphosphate + ADP  (cytosol)
   Genes: 1157416.3.924_18.peg

3. tRNA uracil 4-sulfurtransferase (THII)
   Adenylyl-[ThiS protein] + S-sulfanylcysteine-[IscS protein] + NADPH <=> AMP + HS-[IscS protein] + NADP+ + Thiocarboxy-[ThiS protein]  (cytosol)
   Genes: 1157416.3.2355_15.peg

4. thiazole phosphate synthesis (THZPSN)
   ATP + L-cysteine + 1-deoxy-D-xylulose 5-phosphate + L-tyrosine => 4-Hydroxy-benzyl alcohol + 4-Methyl-5-(2-phosphoethyl)-thiazole + L-alanine + AMP + CO2 + H2O + H+ + Diphosphate  (cytosol)
   Genes: unknown genes and (SCW_RS14715 or SCW_RS13200) and unknown gene

5. Thiamin Pyrophosphokinase (Ec 2.7.6.2) (TMDPK)
   ATP + Thiamin => AMP + H+ + Thiamine diphosphate  (cytosol)
   Genes: SCW_RS07510